One subsystem of KBase model GCF_000019945.1, a genome-scale metabolic model of Methylorubrum populi BJ001: 5 reactions and 7 genes.
The model file names no subsystems; reactions are grouped by the subsystem or pathway that their identifiers have in BiGG, VMH, KEGG or MetaCyc, so a group may be only a fragment of its pathway.

1. AMP,sulfite:acceptor oxidoreductase (adenosine-5'-phosphosulfate-forming), EC 1.8.99.2
   APS + FADH2 => FAD + AMP + 2 H+ + Sulfite  (cytosol)
   Genes: MPOP_RS20745 and MPOP_RS20750

2. hydrogen-sulfide:NADP+ oxidoreductase, EC 1.8.1.2, 1.8.2.2
   3 H2O + 3 NADP + H2S <=> 3 NADPH + 3 H+ + Sulfite  (cytosol)
   Genes: MPOP_RS10960 and MPOP_RS10965

3. AMP,sulfite:thioredoxin-disulfide oxidoreductase(adenosine-5'-phosphosulfate-forming), EC 1.8.4.10
   APS + trdrd => AMP + H+ + Sulfite + trdox  (cytosol)
   Genes: MPOP_RS10950

4. adenosine 3',5'-bisphosphate,sulfite:oxidized-thioredoxin oxidoreductase (3'-phosphoadenosine-5'-phosphosulfate -forming), EC 1.8.4.8
   3-phosphoadenylylsulfate + trdrd => Adenosine 3-5-bisphosphate + H+ + Sulfite + trdox  (cytosol)
   Genes: MPOP_RS10950

5. FMNH2-dependent monooxygenase (methanesulfonate), EC 1.14.14.34
   O2 + FMNH2 + methanesulfonate => H2O + FMN + Formaldehyde + H+ + Sulfite  (cytosol)
   Genes: ssuD and MPOP_RS24225

Subsystem: Sulfur metabolism